Cardiolipin Biosynthesis CL(20:4(5Z,8Z,11Z,14Z)/14:0/14:0/14:0) (SMP0672227)

Organism: Rattus norvegicus
Category: Metabolite Pathway / Metabolic
Propagated by homology from SMP0229163

Description
Cardiolipin (CL) is an important component of the inner mitochondrial membrane where it constitutes about 20% of the total lipid composition. It is essential for the optimal function of numerous enzymes that are involved in mitochondrial energy metabolism (Wikipedia). Cardiolipin biosynthesis occurs mainly in the mitochondria, but there also exists an alternative synthesis route for CDP-diacylglycerol that takes place in the endoplasmic reticulum. This second route may supplement this pathway. All membrane-localized enzymes are coloured dark green in the image. First, dihydroxyacetone phosphate (or glycerone phosphate) from glycolysis is used by the cytosolic enzyme glycerol-3-phosphate dehydrogenase [NAD(+)] to synthesize sn-glycerol 3-phosphate. Second, the mitochondrial outer membrane enzyme glycerol-3-phosphate acyltransferase esterifies an acyl-group to the sn-1 position of sn-glycerol 3-phosphate to form 1-acyl-sn-glycerol 3-phosphate (lysophosphatidic acid or LPA). Third, the enzyme 1-acyl-sn-glycerol-3-phosphate acyltransferase converts LPA into phosphatidic acid (PA or 1,2-diacyl-sn-glycerol 3-phosphate) by esterifying an acyl-group to the sn-2 position of the glycerol backbone. PA is then transferred to the inner mitochondrial membrane to continue cardiolipin synthesis. Fourth, magnesium-dependent phosphatidate cytidylyltransferase catalyzes the conversion of PA into CDP-diacylglycerol. Fifth, CDP-diacylglycerol--glycerol-3-phosphate 3-phosphatidyltransferase synthesizes phosphatidylglycerophosphate (PGP). Sixth, phosphatidylglycerophosphatase and protein-tyrosine phosphatase dephosphorylates PGP to form phosphatidylglycerol (PG). Last, cardiolipin synthase catalyzes the synthesis of cardiolipin by transferring a phosphatidyl group from a second CDP-diacylglycerol to PG. It requires a divalent metal cation cofactor.

References
PMID 15057822, PMID 22673903, PMID 15489334, PMID 15632090